One subsystem of YL2 (AGStecher/OMM12-Resource), a genome-scale metabolic model of Bifidobacterium animalis: 4 reactions and 3 genes.

- O-Acetyl-L-serine + H2S => Acetate + L-Cysteine in the cytosol. O3-acetyl-L-serine:hydrogen-sulfide 2-amino-2-carboxyethyltransferase (EC 2.5.1.47), encoded by QQQ90388_1. KEGG R00897; MetaNetX MNXR97007.
- NAD + 3-Phosphoglycerate <=> H+ + NADH + 3-Phosphonooxypyruvate in the cytosol. 3-Phospho-D-glycerate:NAD+ 2-oxidoreductase (EC 1.1.1.95), encoded by QQQ89864_1. KEGG R01513; MetaNetX MNXR102527.
- 2-Oxoglutarate + phosphoserine <=> L-Glutamate + 3-Phosphonooxypyruvate in the cytosol. 3-Phosphoserine:2-oxoglutarate aminotransferase (EC 2.6.1.52), encoded by QQQ90491_1. KEGG R04173; MetaNetX MNXR103225.
- 2-Oxoglutarate + 4-(Phosphonooxy)-threonine <=> L-Glutamate + 2-Oxo-3-hydroxy-4-phosphobutanoate in the cytosol. O-Phospho-4-hydroxy-L-threonine:2-oxoglutarate aminotransferase (EC 2.6.1.52), encoded by QQQ90491_1. KEGG R05085; MetaNetX MNXR102169.

Subsystem: L-cysteine biosynthesis IX (Trichomonas vaginalis)